AGORA2 Enterococcus faecium E0679: Vitamin B2 metabolism
Organism: Enterococcus faecium E0679
4 reactions and 4 genes.

1. Ferroxidase (FERO), EC 1.16.3.1
   4 Fe2+ + 4 H+ + O2 → 4 Fe3+ + 2 H2O  (cytosol)
   Genes: OGI_RS13520

2. GTP diphosphokinase (GTPDPK), EC 2.7.6.5
   ATP + GTP → AMP + Guanosine 3-diphosphate 5-triphosphate + H+  (cytosol)
   Genes: OGI_RS08905 or OGI_RS08800

3. Riboflavin Kinase (RBFK), EC 2.7.1.26
   ATP + Riboflavin → ADP + FMN + H+  (cytosol)
   Genes: 1138885.3.117_17_19.peg

4. FMN Adenylyltransferase (FMNAT), EC 2.7.7.2
   ATP + FMN + H+ → FAD + Diphosphate  (cytosol)
   Genes: 1138885.3.117_17_19.peg